filtered-Reactions.tbl (DriesClose/Validation-PaRMMoSaHN): L-serine degradation
Organism: an organism or community that the file does not name
3 reactions and 2 genes.

1. L-serine ammonia-lyase (rxn00165_c0), EC 4.3.1.19, 4.2.1.16
   L-Serine → Pyruvate + NH3  (cytosol)
   Genes: MAHDIM_04865 and MAHDIM_04870

2. L-Serine hydro-lyase (deaminating) (rxn00426_c0), EC 4.3.1.17, 4.2.1.13
   L-Serine ⇌ H2O + Dehydroalanine  (cytosol)
   Genes: MAHDIM_04865 and MAHDIM_04870

3. 2-Aminoacrylate aminohydrolase (rxn14245_c0), EC 4.3.1.17, 4.2.1.13
   H2O + Dehydroalanine → Pyruvate + NH3  (cytosol)
   Genes: MAHDIM_04865 and MAHDIM_04870